Amino sugar and nucleotide sugar metabolism in Stenotrophomonas nitritireducens
Subsystem of KBase model GCF_001700965.1, a genome-scale metabolic model of Stenotrophomonas nitritireducens. It holds 10 reactions and 14 genes.
The model file names no subsystems; reactions are grouped by the subsystem or pathway that their identifiers have in BiGG, VMH, KEGG or MetaCyc, so a group may be only a fragment of its pathway.

- NADP + UDP-MurNAc <-> NADPH + H+ + UDP-N-acetylglucosamine enolpyruvate in the cytosol. UDP-N-acetylmuramate:NADP+ oxidoreductase (EC 1.1.1.158, 1.3.1.98), encoded by BCV67_RS17685. KEGG R03192.
- UDP-N-acetylglucosamine + Phosphoenolpyruvate <-> Phosphate + UDP-N-acetylglucosamine enolpyruvate in the cytosol. Phosphoenolpyruvate:UDP-N-acetyl-D-glucosamine 1-carboxyvinyl-transferase (EC 2.5.1.7), encoded by BCV67_RS15215. KEGG R00660.
- H2O + Chitobiose -> 2 N-Acetyl-D-glucosamine in the cytosol. chitobiose N-acetylglucosaminohydrolase (EC 3.2.1.52), encoded by BCV67_RS02550 and BCV67_RS06045 and BCV67_RS06020. KEGG R00022.
- ATP + N-Acetyl-D-glucosamine <-> ADP + H+ + N-Acetyl-D-glucosamine 6-phosphate in the cytosol. ATP:N-acetyl-D-glucosamine 6-phosphotransferase (EC 2.7.1.59), encoded by BCV67_RS06025 and BCV67_RS06010. KEGG R01201.
- H2O + N-Acetyl-D-glucosamine 6-phosphate <-> Acetate + D-Glucosamine phosphate in the cytosol. N-Acetyl-D-glucosamine-6-phosphate amidohydrolase (EC 3.5.1.25), encoded by BCV67_RS15830 and BCV67_RS05990. KEGG R02059.
- H2O + D-Glucosamine phosphate -> NH3 + D-fructose-6-phosphate in the cytosol. D-glucosamine-6-phosphate aminohydrolase (ketol isomerizing) (EC 3.5.99.6), encoded by BCV67_RS05995. KEGG R00765.
- D-Glucosamine1-phosphate <-> D-Glucosamine phosphate in the cytosol. D-Glucosamine 1-phosphate 1,6-phosphomutase (EC 5.4.2.10), encoded by BCV67_RS16850. KEGG R02060.
- Acetyl-CoA + D-Glucosamine1-phosphate -> CoA + H+ + N-Acetyl-D-glucosamine1-phosphate in the cytosol. Acetyl-CoA:D-glucosamine-1-phosphate N-acetyltransferase (EC 2.3.1.157), encoded by BCV67_RS06725. KEGG R05332.
- UTP + N-Acetyl-D-glucosamine1-phosphate <-> PPi + UDP-N-acetylglucosamine in the cytosol. UTP:N-acetyl-alpha-D-glucosamine-1-phosphate uridylyltransferase (EC 2.7.7.23), encoded by BCV67_RS06725. KEGG R00416.
- UDP-N-acetylglucosamine <-> UDP-N-acetyl-D-galactosamine in the cytosol. UDP-N-acetyl-D-glucosamine 4-epimerase (EC 5.1.3.2, 5.1.3.7), encoded by BCV67_RS17715 and BCV67_RS12645. KEGG R00418.